One subsystem of Gut microbiome atlas model msp_0584, a genome-scale metabolic model of Eggerthella sp. CAG:298 (metagenomic species pangenome msp_0584): 9 reactions.
The model file names no subsystems; reactions are grouped by the subsystem or pathway that their identifiers have in BiGG, VMH, KEGG or MetaCyc, so a group may be only a fragment of its pathway.

1. UDP-N-acetylmuramoyl-L-alanyl-D-glutamyl-L-lysine:alanyl-D-alanine, EC 6.3.2.10
   ATP + Ala-Ala + UDP-N-acetylmuramoyl-L-alanyl-D-glutamyl-L-lysine => ADP + Phosphate + H+ + UDP-N-acetylmuramoyl-L-alanyl-D-glutamyl-L-lysyl-D-alanyl-D-alanine  (cytosol)

2. UDP-N-acetylmuramoyl-L-alanyl-D-glutamyl-L-lysine:alanyl-D-alanine, EC 6.3.2.10
   ATP + Ala-Ala + UDP-N-acetylmuramoyl-L-alanyl-gamma-D-glutamyl-L-lysine => ADP + Phosphate + H+ + UDPMurAc(oyl-L-Ala-D-gamma-Glu-L-Lys-D-Ala-D-Ala)  (cytosol)

3. UDPMurAc(oyl-L-Ala-D-gamma-Glu-L-Lys-D-Ala-D-Ala):undecaprenyl-, EC 2.7.8.13
   Undecaprenylphosphate + UDPMurAc(oyl-L-Ala-D-gamma-Glu-L-Lys-D-Ala-D-Ala) <=> UMP + MurAc(oyl-L-Ala-D-gamma-Glu-L-Lys-D-Ala-D-Ala)-diphospho- undecaprenol  (cytosol)

4. UDPMurAc(oyl-L-Ala-D-gamma-Glu-L-Lys-D-Ala-D-Ala):undecaprenyl-, EC 2.7.8.13
   Undecaprenylphosphate + UDP-N-acetylmuramoyl-L-alanyl-D-glutamyl-6-carboxy-L-lysyl-D-alanyl- D-alanine <=> UMP + Undecaprenyl-diphospho-N-acetylmuramoyl-L-alanyl-D-glutamyl-meso-2-6-diaminopimeloyl-D-alanyl-D-alanine  (cytosol)

5. UDP-N-acetylglucosamine-N-acetylmuramyl-(pentapeptide)pyrophosphoryl-undecaprenol N-acetylglucosamine transferase, EC 2.4.1.227
   UDP-N-acetylglucosamine + Undecaprenyl-diphospho-N-acetylmuramoyl-L-alanyl-D-glutamyl-meso-2-6-diaminopimeloyl-D-alanyl-D-alanine <=> UDP + Undecaprenyl-diphospho-N-acetylmuramoyl--N-acetylglucosamine-L-ala-D-glu-meso-2-6-diaminopimeloyl-D-ala-D-ala  (cytosol)

6. UDP-N-acetylglucosamine-N-acetylmuramyl-(pentapeptide)pyrophosphoryl-undecaprenol N-acetylglucosamine transferase, EC 2.4.1.227
   UDP-N-acetylglucosamine + MurAc(oyl-L-Ala-D-gamma-Glu-L-Lys-D-Ala-D-Ala)-diphospho- undecaprenol <=> UDP + Undecaprenyl-diphospho-N-acetylmuramoyl-(N-acetylglucosamine)-L-alanyl-gamma-D-glutamyl-L-lysyl-D-alanyl-D-alanine  (cytosol)

7. Undecaprenyl-diphospho-N-acetylmuramoyl-(N-acetylglucosamine)-, EC 6.3.1.2
   ATP + NH3 + Undecaprenyl-diphospho-N-acetylmuramoyl-(N-acetylglucosamine)-L-alanyl-gamma-D-glutamyl-L-lysyl-D-alanyl-D-alanine => ADP + Phosphate + H+ + Undecaprenyl-diphospho-N-acetylmuramoyl-(N-acetylglucosamine)-L-alanyl-D-isoglutaminyl-L-lysyl-D-alanyl-D-alanine  (cytosol)

8. ATP:undecaprenol phosphotransferase, EC 2.7.1.66
   ATP + Undecaprenol => ADP + Undecaprenylphosphate  (cytosol)

9. Undecaprenyl-diphosphate phosphohydrolase, EC 3.6.1.27
   H2O + Bactoprenyl diphosphate => Phosphate + H+ + Undecaprenylphosphate  (cytosol)

Subsystem: Peptidoglycan biosynthesis